peptidoglycan recycling II in an organism or community that the file does not name
Subsystem of output_pathwaytools_ec042 (PaulineGHG/aucomana), a genome-scale metabolic model of an organism or community that the file does not name. It holds 5 reactions and 8 genes.

- GlcNAc-1,6-anhMurNAc-L-Ala-γ-D-Glu-DAP-D-Ala + H2O => N-acetyl-β-D-glucosamine-1,6-anhydro-N-acetyl-β-D-muramate + L-alanyl-γ-D-glutamyl-meso-2,6-diaminopimeloyl-D-alanine in the cytosol. probable N-acetylmuramoyl-L-alanine amidase, encoded by (EC042_2643) or (EC042_3013) or (EC042_0109) or (EC042_4642).
- N-acetyl-β-D-glucosamine-1,6-anhydro-N-acetyl-β-D-muramate + H2O => N-acetyl-β-D-glucosamine + 1,6-anhydro-N-acetyl-β-muramate in the cytosol. Beta-hexosaminidase, encoded by EC042_1177.
- 1,6-anhydro-N-acetyl-β-muramate + ATP + H2O => H+ + N-acetyl-D-muramate 6-phosphate + ADP in the cytosol. anhydro-N-acetylmuramic acid kinase, encoded by EC042_1809.
- L-alanyl-γ-D-glutamyl-meso-2,6-diaminopimeloyl-D-alanine + H2O => L-alanyl-γ-D-glutamyl-meso-diaminopimelate + D-alanine in the cytosol. muramoyltetrapeptide carboxypeptidase, encoded by EC042_1243.
- UDP-N-acetyl-α-D-muramate + L-alanyl-γ-D-glutamyl-meso-diaminopimelate + ATP => H+ + UDP-N-acetyl-α-D-muramoyl-L-alanyl-γ-D-glutamyl-meso-2,6-diaminopimelate + ADP + phosphate in the cytosol. murein peptide ligase, encoded by EC042_4711.